Dethiosulfovibrio_0 (cgj-tang/MAMBO_MCMC_run): Glycolysis / Gluconeogenesis
Organism: Dethiosulfovibrio peptidovorans DSM 11002
16 reactions and 20 genes.
The model file names no subsystems; reactions are grouped by the subsystem or pathway that their identifiers have in BiGG, VMH, KEGG or MetaCyc, so a group may be only a fragment of its pathway.

1. ITP oxaloacetate carboxy lyase adding ITP phosphoenolpyruvate forming (rxn00519_c0), EC 4.1.1.32
   Oxaloacetate + ITP <-> CO2 + Phosphoenolpyruvate + IDP  (cytosol_0)
   Genes: fig|469381.5.peg.2296

2. ATP pyruvate 2 O phosphotransferase (rxn00148_c0), EC 2.7.1.40
   ATP + Pyruvate <-> ADP + Phosphoenolpyruvate + H+  (cytosol_0)
   Genes: fig|469381.5.peg.2004

3. 2 phospho D glycerate hydro lyase phosphoenolpyruvate forming (rxn00459_c0), EC 4.2.1.11
   2-Phospho-D-glycerate <-> H2O + Phosphoenolpyruvate  (cytosol_0)
   Genes: fig|469381.5.peg.557

4. D-Glyceraldehyde-3-phosphate:NAD+ oxidoreductase(phosphorylating) (rxn00781_c0), EC 1.2.1.12, 1.2.1.59
   NAD + Phosphate + Glyceraldehyde3-phosphate <-> NADH + H+ + 1,3-Bisphospho-D-glycerate  (cytosol_0)
   Genes: fig|469381.5.peg.937

5. ATP:3-phospho-D-glycerate 1-phosphotransferase (rxn01100_c0), EC 2.7.2.3
   ATP + 3-Phosphoglycerate <-> ADP + 1,3-Bisphospho-D-glycerate  (cytosol_0)
   Genes: (fig|469381.5.peg.936) or ((fig|469381.5.peg.1530) or (fig|469381.5.peg.1533))

6. 3 phospho D glycerate 1 2 phosphomutase (rxn01216_c0), EC 5.4.2.1, 5.4.2.4
   H+ + 1,3-Bisphospho-D-glycerate <-> DPG  (cytosol_0)
   Genes: fig|469381.5.peg.2326

7. GTP oxaloacetate carboxy lyase adding GTPphosphoenolpyruvate forming (rxn00305_c0), EC 4.1.1.32
   Oxaloacetate + GTP -> CO2 + GDP + Phosphoenolpyruvate  (cytosol_0)
   Genes: fig|469381.5.peg.2296

8. D glyceraldehyde 3 phosphate aldose ketose isomerase (rxn00747_c0), EC 5.3.1.1
   Glyceraldehyde3-phosphate <-> Glycerone-phosphate  (cytosol_0)
   Genes: fig|469381.5.peg.935

9. D-Glucose-1-phosphate:D-glucose-1-phosphate 6-phosphotransferase (rxn00705_c0), EC 2.7.1.41
   2 H+ + 2 Glucose-1-phosphate <-> D-Glucose + alpha-D-glucose-1,6-biphosphate  (cytosol_0)
   Genes: fig|469381.5.peg.1088

10. 2-Phospho-D-glycerate 2,3-phosphomutase (rxn01106_c0), EC 5.4.2.1, 5.4.2.11, 5.4.2.12
   2-Phospho-D-glycerate <-> 3-Phosphoglycerate  (cytosol_0)
   Genes: fig|469381.5.peg.1611

11. Ethanol:NAD+ oxidoreductase (rxn00543_c0), EC 1.1.1.1, 1.1.1.71
   NAD + Ethanol <-> NADH + H+ + Acetaldehyde  (cytosol_0)
   Genes: ((fig|469381.5.peg.593) or (fig|469381.5.peg.1393) or (fig|469381.5.peg.1921) or (fig|469381.5.peg.1478) or (fig|469381.5.peg.1344)) or ((fig|469381.5.peg.1344) or (fig|469381.5.peg.1921) or (fig|469381.5.peg.1478) or (fig|469381.5.peg.1393) or (fig|469381.5.peg.593))

12. alpha-D-Glucose 6-phosphate ketol-isomerase (rxn01977_c0), EC 5.1.3.15, 5.3.1.9
   D-glucose-6-phosphate <-> beta-D-Glucose 6-phosphate  (cytosol_0)
   Genes: fig|469381.5.peg.54

13. beta-D-Glucose 6-phosphate ketol-isomerase (rxn02380_c0), EC 5.3.1.9
   beta-D-Glucose 6-phosphate <-> D-fructose-6-phosphate  (cytosol_0)
   Genes: fig|469381.5.peg.54

14. pyruvate thiamin diphosphate acetaldehydetransferase decarboxylating (rxn00011_c0), EC 1.2.4.1, 2.2.1.6, 4.1.1.1
   Pyruvate + TPP + H+ -> CO2 + 2-Hydroxyethyl-ThPP  (cytosol_0)
   Genes: (fig|469381.5.peg.1761) and (fig|469381.5.peg.1763)

15. Acetate:CoA ligase (ADP-forming) (rxn00172_c0), EC 6.2.1.13
   ATP + CoA + Acetate -> ADP + Phosphate + Acetyl-CoA  (cytosol_0)
   Genes: unknown gene

16. acetyl-CoA:enzyme N6-(dihydrolipoyl)lysine S-acetyltransferase (rxn01871_c0), EC 2.3.1.12
   Acetyl-CoA + Dihydrolipoamide <-> CoA + S-Acetyldihydrolipoamide  (cytosol_0)
   Genes: fig|469381.5.peg.1841